Pathway: Biosynthesis of nucleotide sugars - Lolium rigidum (rigid ryegrass)
KEGG pathway lrd01250
Organism: Lolium rigidum (rigid ryegrass) (Eukaryotes > Plants > Monocots > Grass family)
Derived from the reference map by orthology, which does not show that the pathway is active here.
Class: Pathway map

[UDP-Glc biosynthesis, Glc => UDP-Glc (module M00549, complete in this genome)]
Step 1: alpha-D-Glucose => alpha-D-Glucose 6-phosphate. ATP + alpha-D-Glucose <=> ADP + alpha-D-Glucose 6-phosphate (R01786, EC 2.7.1.1). Catalysed by hexokinase: 124648059, 124648989, 124649061, 124654399, 124658906, 124659293, 124665661, 124673289, 124682621, 124706838.
Step 2: alpha-D-Glucose 6-phosphate => D-Glucose 1-phosphate. D-Glucose 1-phosphate <=> alpha-D-Glucose 6-phosphate (R00959, EC 5.4.2.2). Catalysed by phosphoglucomutase: 124649971, 124704075, 124704092.
Step 3: D-Glucose 1-phosphate => UDP-glucose. UTP + D-Glucose 1-phosphate <=> Diphosphate + UDP-glucose (R00289, EC 2.7.7.9). Catalysed by UTP--glucose-1-phosphate uridylyltransferase: 124691605.

[UDP-GlcNAc biosynthesis, eukaryotes, Fru-6P => UDP-GlcNAc (module M00892, complete in this genome)]
Step 1: D-Fructose 6-phosphate => D-Glucosamine 6-phosphate. L-Glutamine + D-Fructose 6-phosphate <=> L-Glutamate + D-Glucosamine 6-phosphate (R00768, EC 2.6.1.16). Catalysed by glutamine---fructose-6-phosphate transaminase (isomerizing): 124652445, 124653684, 124699228, 124699253.
Step 2: D-Glucosamine 6-phosphate => N-Acetyl-D-glucosamine 6-phosphate. Acetyl-CoA + D-Glucosamine 6-phosphate <=> CoA + N-Acetyl-D-glucosamine 6-phosphate (R02058, EC 2.3.1.4). Catalysed by glucosamine-phosphate N-acetyltransferase: 124657189.
Step 3: N-Acetyl-D-glucosamine 6-phosphate => N-Acetyl-alpha-D-glucosamine 1-phosphate. Reaction R08193. No gene is listed for this step.
Step 4: N-Acetyl-alpha-D-glucosamine 1-phosphate => UDP-N-acetyl-alpha-D-glucosamine. Reaction R00416. No gene is listed for this step.

[GDP-Man biosynthesis, Man => GDP-Man (module M01015, complete in this genome)]
Step 1: D-Mannose => D-Mannose 6-phosphate. ATP + D-Mannose <=> ADP + D-Mannose 6-phosphate (R01326, EC 2.7.1.1). Catalysed by hexokinase: 124648059, 124648989, 124649061, 124654399, 124658906, 124659293, 124665661, 124673289, 124682621, 124706838.
Step 2: D-Mannose 6-phosphate <=> D-Mannose 1-phosphate (R01818, EC 5.4.2.8). Catalysed by phosphomannomutase: 124673835.
Step 3: D-Mannose 1-phosphate => GDP-mannose. Reaction R00885. No gene is listed for this step.

[Further reactions]
- D-Fructose 6-phosphate <=> D-Mannose 6-phosphate. D-Mannose 6-phosphate <=> D-Fructose 6-phosphate (R00772, EC 5.3.1.8). Catalysed by mannose-6-phosphate isomerase: 124698964.
- GDP-mannose => GDP-4-dehydro-6-deoxy-D-mannose. GDP-mannose <=> GDP-4-dehydro-6-deoxy-D-mannose + H2O (R00888, EC 4.2.1.47). Catalysed by GDPmannose 4,6-dehydratase: 124703719, 124705108.
- 3-Deoxy-D-manno-octulosonate => CMP-3-deoxy-D-manno-octulosonate. CTP + 3-Deoxy-D-manno-octulosonate <=> Diphosphate + CMP-3-deoxy-D-manno-octulosonate (R03351, EC 2.7.7.38). Catalysed by 3-deoxy-manno-octulosonate cytidylyltransferase (CMP-KDO synthetase): 124649597.
- UDP-glucuronate => UDP-D-xylose. UDP-glucuronate <=> UDP-D-xylose + CO2 (R01384, EC 4.1.1.35). Catalysed by UDP-glucuronate decarboxylase: 124665276, 124677057, 124677123, 124702109, 124706727; UDP-apiose/xylose synthase: 124660508.
- UDP-glucose => UDP-4-dehydro-6-deoxy-D-glucose. UDP-glucose <=> UDP-4-dehydro-6-deoxy-D-glucose + H2O (R00293, EC 4.2.1.76). Catalysed by UDP-glucose 4,6-dehydratase: 124647306, 124653948, 124692099.
- myo-Inositol => D-Glucuronate. myo-Inositol + Oxygen <=> D-Glucuronate + H2O (R01184, EC 1.13.99.1). Catalysed by inositol oxygenase: 124693675.
- L-Arabinose => beta-L-Arabinose 1-phosphate. ATP + L-Arabinose <=> ADP + beta-L-Arabinose 1-phosphate (R01754, EC 2.7.1.46). Catalysed by L-arabinokinase: 124689238.
- UDP-glucuronate <=> UDP-D-galacturonate (R01385, EC 5.1.3.6). Catalysed by UDP-glucuronate 4-epimerase: 124649365, 124653492, 124653557, 124693362, 124697644.
- UDP-glucose <=> UDP-alpha-D-galactose (R00291, EC 5.1.3.2). Catalysed by UDP-glucose 4-epimerase: 124654803.
- D-Glucose 1-phosphate => ADP-glucose. ATP + D-Glucose 1-phosphate <=> Diphosphate + ADP-glucose (R00948, EC 2.7.7.27). Catalysed by glucose-1-phosphate adenylyltransferase: 124704210, 124704228.
- UDP-glucose => UDP-6-sulfoquinovose. UDP-glucose + Sulfite <=> UDP-6-sulfoquinovose + H2O (R05775, EC 3.13.1.1). Catalysed by UDP-sulfoquinovose synthase: 124707042.
- UDP-glucuronate => UDP-apiose. UDP-glucuronate <=> UDP-apiose + CO2 (R01386). Catalysed by UDP-apiose/xylose synthase: 124660508.
- UDP-L-arabinose <=> UDP-L-arabinofuranose (R09009, EC 5.4.99.30). Catalysed by reversibly glycosylated polypeptide / UDP-arabinopyranose mutase: 124666376, 124666421, 124676078, 124702651.
- D-Fructose => D-Fructose 6-phosphate. ATP + D-Fructose <=> ADP + D-Fructose 6-phosphate (R00760, EC 2.7.1.1). Catalysed by hexokinase: 124648059, 124648989, 124649061, 124654399, 124658906, 124659293, 124665661, 124673289, 124682621, 124706838.
- D-Glucosamine => D-Glucosamine 6-phosphate. ATP + D-Glucosamine <=> ADP + D-Glucosamine 6-phosphate (R01961, EC 2.7.1.1). Catalysed by hexokinase: 124648059, 124648989, 124649061, 124654399, 124658906, 124659293, 124665661, 124673289, 124682621, 124706838.
- D-Galacturonate => 1-Phospho-alpha-D-galacturonate. ATP + D-Galacturonate <=> ADP + 1-Phospho-alpha-D-galacturonate (R01980, EC 2.7.1.44). Catalysed by galacturonokinase: 124669211, 124677098.
- N-Acetyl-D-galactosamine => N-Acetyl-alpha-D-galactosamine 1-phosphate. N-Acetyl-D-galactosamine + ATP <=> N-Acetyl-alpha-D-galactosamine 1-phosphate + ADP (R08967, EC 2.7.1.157). Catalysed by N-acetylgalactosamine kinase: 124680301.

[Modules complete in this genome]
- UDP-Glc biosynthesis, Glc => UDP-Glc (M00549)
- UDP-GlcNAc biosynthesis, eukaryotes, Fru-6P => UDP-GlcNAc (M00892)
- UDP-L-Ara biosynthesis, L-Ala => UDP-L-Ala (M00998)
- UDP-Xyl/L-Ara biosynthesis, UDP-Glc => UDP-Xyl => UDP-L-Ala (M00997)
- UDP-GlcA/GalA biosynthesis, UDP-Glc => UDP-GlcA => UDP-GalA (M00999)
- UDP-L-Rha biosynthesis, UDP-Glc => UDP-L-Rha (M01021)
- UDP-GlcA biosynthesis, myo-inositol => GlcA => UDP-GlcA (M00994)
- GDP-Man biosynthesis, Man => GDP-Man (M01015)
- GDP-Man biosynthesis, Fru-6P => GDP-Man (M01000)
